867914.5 (emmamglass/PATHGENN): Thiamine metabolism
Organism: Staphylococcus aureus LAC
9 reactions and 12 genes.
The model file names no subsystems; reactions are grouped by the subsystem or pathway that their identifiers have in BiGG, VMH, KEGG or MetaCyc, so a group may be only a fragment of its pathway.
The model names genes by KEGG entries, such as sac:SACOL2085. These are probably homologs, not this organism's own genes.

1. Hydroxymethylpyrimidine Kinase (Phosphorylating), EC 2.7.1.49
   Toxopyrimidine + ATP <-> ADP + H+ + 4-Amino-5-phosphomethyl-2-methylpyrimidine  (cytosol)
   Genes: sac:SACOL2085 or vhr:AL538_20305

2. Hydroxymethylpyrimidine Phosphokinase, EC 2.7.4.7
   4-Amino-5-phosphomethyl-2-methylpyrimidine + ATP <-> 4-Amino-2-methyl-5-diphosphomethylpyrimidine + ADP  (cytosol)
   Genes: sac:SACOL2085 or vhr:AL538_20305

3. Tmp-Ppase, EC 2.5.1.3
   4-Methyl-5--2-phosphoethyl-thiazole + H+ + 4-Amino-2-methyl-5-diphosphomethylpyrimidine <-> PPi + Thiamine phosphate  (cytosol)
   Genes: sau:SA1894

4. Rxnqt-4191.D, EC 3.1.3.-, 3.1.3.100, 3.1.3.2
   Thiamine phosphate + H2O -> Thiamin + Phosphate + H+  (cytosol)
   Genes: sac:SACOL2648 or psuu:Psuf_007680 or llm:llmg_1854 or sac:SACOL1234 or mle:ML0791

5. Thiamine Pyrophosphokinase, EC 2.7.6.2
   ATP + Thiamin <-> AMP + TPP + H+  (cytosol)
   Genes: sam:MW1106

6. Thiamin Diphosphate Phosphohydrolase, EC 3.6.1.15
   TPP + H2O <-> Phosphate + H+ + Thiamine phosphate  (cytosol)
   Genes: psuu:Psuf_007680 or sac:SACOL1234 or mle:ML0791

7. ATP:thiamine phosphotransferase, EC 2.7.1.89
   ADP + Thiamine phosphate -> ATP + Thiamin  (cytosol)
   Genes: ooi:A6A10_01560

8. Thiamin Hydrolase, EC 3.5.99.2
   4-Methyl-5--2-hydroxyethyl-thiazole + Toxopyrimidine -> H2O + Thiamin  (cytosol)
   Genes: sau:SA1897

9. Hydroxyethylthiazole Kinase, EC 2.7.1.50
   ATP + 4-Methyl-5--2-hydroxyethyl-thiazole <-> ADP + H+ + 4-Methyl-5--2-phosphoethyl-thiazole  (cytosol)
   Genes: sac:SACOL2084